Andres (Talon-Jost/SynCom), a genome-scale metabolic model of an organism or community that the file does not name: subsystems with one or two reactions (part 5 of 7)

DIBOA-glucoside biosynthesis
- Indoleglycerol phosphate <-> indol + Glyceraldehyde3-phosphate in the cytosol. (1S,2R)-1-C-(indol-3-yl)glycerol 3-phosphate D-glyceraldehyde-3-phosphate-lyase (EC 4.2.1.20), encoded by gnl_DSMZ_unitig_0_quiver_consensus_58345_57542 and gnl_DSMZ_unitig_0_quiver_consensus_59547_58384.

glycerol degradation III
- H+ + NADH + Propanal <-> NAD + Optal in the cytosol. Propane-1,3-diol:NAD+ 1-oxidoreductase (EC 1.1.1.202), encoded by gnl_DSMZ_unitig_0_quiver_consensus_1269970_1268834 or gnl_DSMZ_unitig_0_quiver_consensus_1353390_1354496 or gnl_DSMZ_unitig_0_quiver_consensus_1581801_1582934 or gnl_DSMZ_unitig_0_quiver_consensus_2678743_2679873 or gnl_DSMZ_unitig_0_quiver_consensus_3471936_3473072 or gnl_DSMZ_unitig_0_quiver_consensus_6373296_6372193.
- NAD + 1,3-Propanediol <-> H+ + NADH + 3-Hydroxypropanal in the cytosol. propane-1,3-diol:NAD+ 1-oxidoreductase (EC 1.1.1.202), encoded by gnl_DSMZ_unitig_0_quiver_consensus_1269970_1268834 or gnl_DSMZ_unitig_0_quiver_consensus_1581801_1582934 or gnl_DSMZ_unitig_0_quiver_consensus_2678743_2679873 or gnl_DSMZ_unitig_0_quiver_consensus_3471936_3473072 or gnl_DSMZ_unitig_0_quiver_consensus_6373296_6372193.

D-carnitine degradation II
- NAD + Carnitine <-> H+ + NADH + 3-Dehydrocarnitine in the cytosol. Carnitine:NAD+ 3-oxidoreductase (EC 1.1.1.108), encoded by gnl_DSMZ_unitig_0_quiver_consensus_6515374_6516795.

quinate degradation II
- NADP + Shikimate <-> H+ + NADPH + 3-Dehydroshikimate in the cytosol. Shikimate:NADP+ 3-oxidoreductase (EC 1.1.1.25), encoded by gnl_DSMZ_unitig_0_quiver_consensus_47499_48296.
- 5-Dehydroquinate -> H2O + 3-Dehydroshikimate in the cytosol. 3-Dehydroquinate hydro-lyase (EC 4.2.1.10), encoded by gnl_DSMZ_unitig_0_quiver_consensus_763688_763335.

allantoin degradation to ureidoglycolate II (ammonia producing)
- H2O + 2 H+ + Allantoate -> CO2 + NH3 + Ureidoglycine in the cytosol. allantoate amidinohydrolase (decarboxylating) (EC 3.5.3.9), encoded by gnl_DSMZ_unitig_0_quiver_consensus_4772814_4771630.
- 2 H2O + 2 H+ + Allantoate -> CO2 + 2 NH3 + Ureidoglycolate in the cytosol. allantoate amidohydrolase (EC 3.5.3.9), encoded by gnl_DSMZ_unitig_0_quiver_consensus_4772814_4771630.

D-xylose degradation VI
- D-Xylonate -> H2O + 2-Dehydro-3-deoxy-D-xylonate in the cytosol. D-Xylonate hydro-lyase (EC 4.2.1.82), encoded by gnl_DSMZ_unitig_0_quiver_consensus_6640041_6641873.

L-arabinose degradation V
- L-Arabinonate -> H2O + 2-Dehydro-3-deoxy-L-pentonate in the cytosol. L-Arabinonate hydro-lyase (EC 4.2.1.25), encoded by gnl_DSMZ_unitig_0_quiver_consensus_6640041_6641873.

phenylethylamine degradation II
- H2O + NAD + alpha-Tolualdehyde <-> H+ + NADH + PACT in the cytosol. Phenylacetaldehyde:NAD+ oxidoreductase (EC 1.2.1.5), encoded by gnl_DSMZ_unitig_0_quiver_consensus_1266793_1265372 or gnl_DSMZ_unitig_0_quiver_consensus_1271596_1270181 or gnl_DSMZ_unitig_0_quiver_consensus_2336076_2337554 or gnl_DSMZ_unitig_0_quiver_consensus_240730_242166 or gnl_DSMZ_unitig_0_quiver_consensus_2675802_2677316 or gnl_DSMZ_unitig_0_quiver_consensus_3129274_3130752 or gnl_DSMZ_unitig_0_quiver_consensus_3474537_3475964 or gnl_DSMZ_unitig_0_quiver_consensus_3929091_3930542 or gnl_DSMZ_unitig_0_quiver_consensus_398703_397282 or gnl_DSMZ_unitig_0_quiver_consensus_4062040_4060589 or gnl_DSMZ_unitig_0_quiver_consensus_4098407_4096932 or gnl_DSMZ_unitig_0_quiver_consensus_4192410_4190968 or gnl_DSMZ_unitig_0_quiver_consensus_4339104_4340543 or gnl_DSMZ_unitig_0_quiver_consensus_5575875_5574460 or gnl_DSMZ_unitig_0_quiver_consensus_5932850_5931411 or gnl_DSMZ_unitig_0_quiver_consensus_6231957_6233459 or gnl_DSMZ_unitig_0_quiver_consensus_6529508_6530965 or gnl_DSMZ_unitig_0_quiver_consensus_6859512_6858040 or gnl_DSMZ_unitig_0_quiver_consensus_819159_820610.

styrene degradation
- H2O + NAD + alpha-Tolualdehyde <-> H+ + NADH + PACT in the cytosol. Phenylacetaldehyde:NAD+ oxidoreductase (EC 1.2.1.5), encoded by gnl_DSMZ_unitig_0_quiver_consensus_1266793_1265372 or gnl_DSMZ_unitig_0_quiver_consensus_1271596_1270181 or gnl_DSMZ_unitig_0_quiver_consensus_2336076_2337554 or gnl_DSMZ_unitig_0_quiver_consensus_240730_242166 or gnl_DSMZ_unitig_0_quiver_consensus_2675802_2677316 or gnl_DSMZ_unitig_0_quiver_consensus_3129274_3130752 or gnl_DSMZ_unitig_0_quiver_consensus_3474537_3475964 or gnl_DSMZ_unitig_0_quiver_consensus_3929091_3930542 or gnl_DSMZ_unitig_0_quiver_consensus_398703_397282 or gnl_DSMZ_unitig_0_quiver_consensus_4062040_4060589 or gnl_DSMZ_unitig_0_quiver_consensus_4098407_4096932 or gnl_DSMZ_unitig_0_quiver_consensus_4192410_4190968 or gnl_DSMZ_unitig_0_quiver_consensus_4339104_4340543 or gnl_DSMZ_unitig_0_quiver_consensus_5575875_5574460 or gnl_DSMZ_unitig_0_quiver_consensus_5932850_5931411 or gnl_DSMZ_unitig_0_quiver_consensus_6231957_6233459 or gnl_DSMZ_unitig_0_quiver_consensus_6529508_6530965 or gnl_DSMZ_unitig_0_quiver_consensus_6859512_6858040 or gnl_DSMZ_unitig_0_quiver_consensus_819159_820610.

phenylethanol degradation
- H2O + NAD + alpha-Tolualdehyde <-> H+ + NADH + PACT in the cytosol. Phenylacetaldehyde:NAD+ oxidoreductase (EC 1.2.1.5), encoded by gnl_DSMZ_unitig_0_quiver_consensus_1266793_1265372 or gnl_DSMZ_unitig_0_quiver_consensus_1271596_1270181 or gnl_DSMZ_unitig_0_quiver_consensus_2336076_2337554 or gnl_DSMZ_unitig_0_quiver_consensus_240730_242166 or gnl_DSMZ_unitig_0_quiver_consensus_2675802_2677316 or gnl_DSMZ_unitig_0_quiver_consensus_3129274_3130752 or gnl_DSMZ_unitig_0_quiver_consensus_3474537_3475964 or gnl_DSMZ_unitig_0_quiver_consensus_3929091_3930542 or gnl_DSMZ_unitig_0_quiver_consensus_398703_397282 or gnl_DSMZ_unitig_0_quiver_consensus_4062040_4060589 or gnl_DSMZ_unitig_0_quiver_consensus_4098407_4096932 or gnl_DSMZ_unitig_0_quiver_consensus_4192410_4190968 or gnl_DSMZ_unitig_0_quiver_consensus_4339104_4340543 or gnl_DSMZ_unitig_0_quiver_consensus_5575875_5574460 or gnl_DSMZ_unitig_0_quiver_consensus_5932850_5931411 or gnl_DSMZ_unitig_0_quiver_consensus_6231957_6233459 or gnl_DSMZ_unitig_0_quiver_consensus_6529508_6530965 or gnl_DSMZ_unitig_0_quiver_consensus_6859512_6858040 or gnl_DSMZ_unitig_0_quiver_consensus_819159_820610.

glycine betaine biosynthesis III (plants)
- H2O + Betaine aldehyde + NAD -> 2 H+ + NADH + BET in the cytosol. p-cumic alcohol:NAD+ oxidoreductase (EC 1.2.1.8), encoded by gnl_DSMZ_unitig_0_quiver_consensus_1266793_1265372 or gnl_DSMZ_unitig_0_quiver_consensus_1271599_1270178 or gnl_DSMZ_unitig_0_quiver_consensus_2336076_2337554 or gnl_DSMZ_unitig_0_quiver_consensus_240730_242166 or gnl_DSMZ_unitig_0_quiver_consensus_2514505_2512925 or gnl_DSMZ_unitig_0_quiver_consensus_2675802_2677316 or gnl_DSMZ_unitig_0_quiver_consensus_3129301_3130752 or gnl_DSMZ_unitig_0_quiver_consensus_3346291_3347859 or gnl_DSMZ_unitig_0_quiver_consensus_3474534_3475952 or gnl_DSMZ_unitig_0_quiver_consensus_3923670_3925286 or gnl_DSMZ_unitig_0_quiver_consensus_3929091_3930542 or gnl_DSMZ_unitig_0_quiver_consensus_398703_397282 or gnl_DSMZ_unitig_0_quiver_consensus_4062040_4060589 or gnl_DSMZ_unitig_0_quiver_consensus_4098362_4096929 or gnl_DSMZ_unitig_0_quiver_consensus_4192410_4190968 or gnl_DSMZ_unitig_0_quiver_consensus_4339104_4340543 or gnl_DSMZ_unitig_0_quiver_consensus_4456500_4457888 or gnl_DSMZ_unitig_0_quiver_consensus_5575875_5574460 or gnl_DSMZ_unitig_0_quiver_consensus_5932829_5931387 or gnl_DSMZ_unitig_0_quiver_consensus_6231957_6233459 or gnl_DSMZ_unitig_0_quiver_consensus_6529508_6530965 or gnl_DSMZ_unitig_0_quiver_consensus_6531133_6532788 or gnl_DSMZ_unitig_0_quiver_consensus_6859512_6858040 or gnl_DSMZ_unitig_0_quiver_consensus_819159_820610.
- H2O + Betaine aldehyde + NADP <-> 2 H+ + NADPH + BET in the cytosol. p-Cumic alcohol:NADP+ oxidoreductase (EC 1.2.1.8), encoded by gnl_DSMZ_unitig_0_quiver_consensus_1266793_1265372 or gnl_DSMZ_unitig_0_quiver_consensus_1271599_1270178 or gnl_DSMZ_unitig_0_quiver_consensus_2336076_2337554 or gnl_DSMZ_unitig_0_quiver_consensus_240730_242166 or gnl_DSMZ_unitig_0_quiver_consensus_2514505_2512925 or gnl_DSMZ_unitig_0_quiver_consensus_2675802_2677316 or gnl_DSMZ_unitig_0_quiver_consensus_3129301_3130752 or gnl_DSMZ_unitig_0_quiver_consensus_3346291_3347859 or gnl_DSMZ_unitig_0_quiver_consensus_3474534_3475952 or gnl_DSMZ_unitig_0_quiver_consensus_3923670_3925286 or gnl_DSMZ_unitig_0_quiver_consensus_3929091_3930542 or gnl_DSMZ_unitig_0_quiver_consensus_398703_397282 or gnl_DSMZ_unitig_0_quiver_consensus_4062040_4060589 or gnl_DSMZ_unitig_0_quiver_consensus_4098362_4096929 or gnl_DSMZ_unitig_0_quiver_consensus_4192410_4190968 or gnl_DSMZ_unitig_0_quiver_consensus_4339104_4340543 or gnl_DSMZ_unitig_0_quiver_consensus_4456500_4457888 or gnl_DSMZ_unitig_0_quiver_consensus_5575875_5574460 or gnl_DSMZ_unitig_0_quiver_consensus_5932829_5931387 or gnl_DSMZ_unitig_0_quiver_consensus_6231957_6233459 or gnl_DSMZ_unitig_0_quiver_consensus_6529508_6530965 or gnl_DSMZ_unitig_0_quiver_consensus_6531133_6532788 or gnl_DSMZ_unitig_0_quiver_consensus_6859512_6858040 or gnl_DSMZ_unitig_0_quiver_consensus_819159_820610.

glycine betaine biosynthesis II (Gram-positive bacteria)
- H2O + Betaine aldehyde + NAD -> 2 H+ + NADH + BET in the cytosol. p-cumic alcohol:NAD+ oxidoreductase (EC 1.2.1.8), encoded by gnl_DSMZ_unitig_0_quiver_consensus_1266793_1265372 or gnl_DSMZ_unitig_0_quiver_consensus_1271599_1270178 or gnl_DSMZ_unitig_0_quiver_consensus_2336076_2337554 or gnl_DSMZ_unitig_0_quiver_consensus_240730_242166 or gnl_DSMZ_unitig_0_quiver_consensus_2514505_2512925 or gnl_DSMZ_unitig_0_quiver_consensus_2675802_2677316 or gnl_DSMZ_unitig_0_quiver_consensus_3129301_3130752 or gnl_DSMZ_unitig_0_quiver_consensus_3346291_3347859 or gnl_DSMZ_unitig_0_quiver_consensus_3474534_3475952 or gnl_DSMZ_unitig_0_quiver_consensus_3923670_3925286 or gnl_DSMZ_unitig_0_quiver_consensus_3929091_3930542 or gnl_DSMZ_unitig_0_quiver_consensus_398703_397282 or gnl_DSMZ_unitig_0_quiver_consensus_4062040_4060589 or gnl_DSMZ_unitig_0_quiver_consensus_4098362_4096929 or gnl_DSMZ_unitig_0_quiver_consensus_4192410_4190968 or gnl_DSMZ_unitig_0_quiver_consensus_4339104_4340543 or gnl_DSMZ_unitig_0_quiver_consensus_4456500_4457888 or gnl_DSMZ_unitig_0_quiver_consensus_5575875_5574460 or gnl_DSMZ_unitig_0_quiver_consensus_5932829_5931387 or gnl_DSMZ_unitig_0_quiver_consensus_6231957_6233459 or gnl_DSMZ_unitig_0_quiver_consensus_6529508_6530965 or gnl_DSMZ_unitig_0_quiver_consensus_6531133_6532788 or gnl_DSMZ_unitig_0_quiver_consensus_6859512_6858040 or gnl_DSMZ_unitig_0_quiver_consensus_819159_820610.
- H2O + Betaine aldehyde + NADP <-> 2 H+ + NADPH + BET in the cytosol. p-Cumic alcohol:NADP+ oxidoreductase (EC 1.2.1.8), encoded by gnl_DSMZ_unitig_0_quiver_consensus_1266793_1265372 or gnl_DSMZ_unitig_0_quiver_consensus_1271599_1270178 or gnl_DSMZ_unitig_0_quiver_consensus_2336076_2337554 or gnl_DSMZ_unitig_0_quiver_consensus_240730_242166 or gnl_DSMZ_unitig_0_quiver_consensus_2514505_2512925 or gnl_DSMZ_unitig_0_quiver_consensus_2675802_2677316 or gnl_DSMZ_unitig_0_quiver_consensus_3129301_3130752 or gnl_DSMZ_unitig_0_quiver_consensus_3346291_3347859 or gnl_DSMZ_unitig_0_quiver_consensus_3474534_3475952 or gnl_DSMZ_unitig_0_quiver_consensus_3923670_3925286 or gnl_DSMZ_unitig_0_quiver_consensus_3929091_3930542 or gnl_DSMZ_unitig_0_quiver_consensus_398703_397282 or gnl_DSMZ_unitig_0_quiver_consensus_4062040_4060589 or gnl_DSMZ_unitig_0_quiver_consensus_4098362_4096929 or gnl_DSMZ_unitig_0_quiver_consensus_4192410_4190968 or gnl_DSMZ_unitig_0_quiver_consensus_4339104_4340543 or gnl_DSMZ_unitig_0_quiver_consensus_4456500_4457888 or gnl_DSMZ_unitig_0_quiver_consensus_5575875_5574460 or gnl_DSMZ_unitig_0_quiver_consensus_5932829_5931387 or gnl_DSMZ_unitig_0_quiver_consensus_6231957_6233459 or gnl_DSMZ_unitig_0_quiver_consensus_6529508_6530965 or gnl_DSMZ_unitig_0_quiver_consensus_6531133_6532788 or gnl_DSMZ_unitig_0_quiver_consensus_6859512_6858040 or gnl_DSMZ_unitig_0_quiver_consensus_819159_820610.

beta-alanine biosynthesis IV
- H2O + Betaine aldehyde + NAD -> 2 H+ + NADH + BET in the cytosol. p-cumic alcohol:NAD+ oxidoreductase (EC 1.2.1.8), encoded by gnl_DSMZ_unitig_0_quiver_consensus_1266793_1265372 or gnl_DSMZ_unitig_0_quiver_consensus_1271599_1270178 or gnl_DSMZ_unitig_0_quiver_consensus_2336076_2337554 or gnl_DSMZ_unitig_0_quiver_consensus_240730_242166 or gnl_DSMZ_unitig_0_quiver_consensus_2514505_2512925 or gnl_DSMZ_unitig_0_quiver_consensus_2675802_2677316 or gnl_DSMZ_unitig_0_quiver_consensus_3129301_3130752 or gnl_DSMZ_unitig_0_quiver_consensus_3346291_3347859 or gnl_DSMZ_unitig_0_quiver_consensus_3474534_3475952 or gnl_DSMZ_unitig_0_quiver_consensus_3923670_3925286 or gnl_DSMZ_unitig_0_quiver_consensus_3929091_3930542 or gnl_DSMZ_unitig_0_quiver_consensus_398703_397282 or gnl_DSMZ_unitig_0_quiver_consensus_4062040_4060589 or gnl_DSMZ_unitig_0_quiver_consensus_4098362_4096929 or gnl_DSMZ_unitig_0_quiver_consensus_4192410_4190968 or gnl_DSMZ_unitig_0_quiver_consensus_4339104_4340543 or gnl_DSMZ_unitig_0_quiver_consensus_4456500_4457888 or gnl_DSMZ_unitig_0_quiver_consensus_5575875_5574460 or gnl_DSMZ_unitig_0_quiver_consensus_5932829_5931387 or gnl_DSMZ_unitig_0_quiver_consensus_6231957_6233459 or gnl_DSMZ_unitig_0_quiver_consensus_6529508_6530965 or gnl_DSMZ_unitig_0_quiver_consensus_6531133_6532788 or gnl_DSMZ_unitig_0_quiver_consensus_6859512_6858040 or gnl_DSMZ_unitig_0_quiver_consensus_819159_820610.
- H2O + Betaine aldehyde + NADP <-> 2 H+ + NADPH + BET in the cytosol. p-Cumic alcohol:NADP+ oxidoreductase (EC 1.2.1.8), encoded by gnl_DSMZ_unitig_0_quiver_consensus_1266793_1265372 or gnl_DSMZ_unitig_0_quiver_consensus_1271599_1270178 or gnl_DSMZ_unitig_0_quiver_consensus_2336076_2337554 or gnl_DSMZ_unitig_0_quiver_consensus_240730_242166 or gnl_DSMZ_unitig_0_quiver_consensus_2514505_2512925 or gnl_DSMZ_unitig_0_quiver_consensus_2675802_2677316 or gnl_DSMZ_unitig_0_quiver_consensus_3129301_3130752 or gnl_DSMZ_unitig_0_quiver_consensus_3346291_3347859 or gnl_DSMZ_unitig_0_quiver_consensus_3474534_3475952 or gnl_DSMZ_unitig_0_quiver_consensus_3923670_3925286 or gnl_DSMZ_unitig_0_quiver_consensus_3929091_3930542 or gnl_DSMZ_unitig_0_quiver_consensus_398703_397282 or gnl_DSMZ_unitig_0_quiver_consensus_4062040_4060589 or gnl_DSMZ_unitig_0_quiver_consensus_4098362_4096929 or gnl_DSMZ_unitig_0_quiver_consensus_4192410_4190968 or gnl_DSMZ_unitig_0_quiver_consensus_4339104_4340543 or gnl_DSMZ_unitig_0_quiver_consensus_4456500_4457888 or gnl_DSMZ_unitig_0_quiver_consensus_5575875_5574460 or gnl_DSMZ_unitig_0_quiver_consensus_5932829_5931387 or gnl_DSMZ_unitig_0_quiver_consensus_6231957_6233459 or gnl_DSMZ_unitig_0_quiver_consensus_6529508_6530965 or gnl_DSMZ_unitig_0_quiver_consensus_6531133_6532788 or gnl_DSMZ_unitig_0_quiver_consensus_6859512_6858040 or gnl_DSMZ_unitig_0_quiver_consensus_819159_820610.

dimethylsulfoniopropanoate biosynthesis I (Wollastonia)
- H2O + Betaine aldehyde + NAD -> 2 H+ + NADH + BET in the cytosol. p-cumic alcohol:NAD+ oxidoreductase (EC 1.2.1.8), encoded by gnl_DSMZ_unitig_0_quiver_consensus_1266793_1265372 or gnl_DSMZ_unitig_0_quiver_consensus_1271599_1270178 or gnl_DSMZ_unitig_0_quiver_consensus_2336076_2337554 or gnl_DSMZ_unitig_0_quiver_consensus_240730_242166 or gnl_DSMZ_unitig_0_quiver_consensus_2514505_2512925 or gnl_DSMZ_unitig_0_quiver_consensus_2675802_2677316 or gnl_DSMZ_unitig_0_quiver_consensus_3129301_3130752 or gnl_DSMZ_unitig_0_quiver_consensus_3346291_3347859 or gnl_DSMZ_unitig_0_quiver_consensus_3474534_3475952 or gnl_DSMZ_unitig_0_quiver_consensus_3923670_3925286 or gnl_DSMZ_unitig_0_quiver_consensus_3929091_3930542 or gnl_DSMZ_unitig_0_quiver_consensus_398703_397282 or gnl_DSMZ_unitig_0_quiver_consensus_4062040_4060589 or gnl_DSMZ_unitig_0_quiver_consensus_4098362_4096929 or gnl_DSMZ_unitig_0_quiver_consensus_4192410_4190968 or gnl_DSMZ_unitig_0_quiver_consensus_4339104_4340543 or gnl_DSMZ_unitig_0_quiver_consensus_4456500_4457888 or gnl_DSMZ_unitig_0_quiver_consensus_5575875_5574460 or gnl_DSMZ_unitig_0_quiver_consensus_5932829_5931387 or gnl_DSMZ_unitig_0_quiver_consensus_6231957_6233459 or gnl_DSMZ_unitig_0_quiver_consensus_6529508_6530965 or gnl_DSMZ_unitig_0_quiver_consensus_6531133_6532788 or gnl_DSMZ_unitig_0_quiver_consensus_6859512_6858040 or gnl_DSMZ_unitig_0_quiver_consensus_819159_820610.
- H2O + Betaine aldehyde + NADP <-> 2 H+ + NADPH + BET in the cytosol. p-Cumic alcohol:NADP+ oxidoreductase (EC 1.2.1.8), encoded by gnl_DSMZ_unitig_0_quiver_consensus_1266793_1265372 or gnl_DSMZ_unitig_0_quiver_consensus_1271599_1270178 or gnl_DSMZ_unitig_0_quiver_consensus_2336076_2337554 or gnl_DSMZ_unitig_0_quiver_consensus_240730_242166 or gnl_DSMZ_unitig_0_quiver_consensus_2514505_2512925 or gnl_DSMZ_unitig_0_quiver_consensus_2675802_2677316 or gnl_DSMZ_unitig_0_quiver_consensus_3129301_3130752 or gnl_DSMZ_unitig_0_quiver_consensus_3346291_3347859 or gnl_DSMZ_unitig_0_quiver_consensus_3474534_3475952 or gnl_DSMZ_unitig_0_quiver_consensus_3923670_3925286 or gnl_DSMZ_unitig_0_quiver_consensus_3929091_3930542 or gnl_DSMZ_unitig_0_quiver_consensus_398703_397282 or gnl_DSMZ_unitig_0_quiver_consensus_4062040_4060589 or gnl_DSMZ_unitig_0_quiver_consensus_4098362_4096929 or gnl_DSMZ_unitig_0_quiver_consensus_4192410_4190968 or gnl_DSMZ_unitig_0_quiver_consensus_4339104_4340543 or gnl_DSMZ_unitig_0_quiver_consensus_4456500_4457888 or gnl_DSMZ_unitig_0_quiver_consensus_5575875_5574460 or gnl_DSMZ_unitig_0_quiver_consensus_5932829_5931387 or gnl_DSMZ_unitig_0_quiver_consensus_6231957_6233459 or gnl_DSMZ_unitig_0_quiver_consensus_6529508_6530965 or gnl_DSMZ_unitig_0_quiver_consensus_6531133_6532788 or gnl_DSMZ_unitig_0_quiver_consensus_6859512_6858040 or gnl_DSMZ_unitig_0_quiver_consensus_819159_820610.

dimethylsulfoniopropanoate biosynthesis II (Spartina)
- H2O + Betaine aldehyde + NAD -> 2 H+ + NADH + BET in the cytosol. p-cumic alcohol:NAD+ oxidoreductase (EC 1.2.1.8), encoded by gnl_DSMZ_unitig_0_quiver_consensus_1266793_1265372 or gnl_DSMZ_unitig_0_quiver_consensus_1271599_1270178 or gnl_DSMZ_unitig_0_quiver_consensus_2336076_2337554 or gnl_DSMZ_unitig_0_quiver_consensus_240730_242166 or gnl_DSMZ_unitig_0_quiver_consensus_2514505_2512925 or gnl_DSMZ_unitig_0_quiver_consensus_2675802_2677316 or gnl_DSMZ_unitig_0_quiver_consensus_3129301_3130752 or gnl_DSMZ_unitig_0_quiver_consensus_3346291_3347859 or gnl_DSMZ_unitig_0_quiver_consensus_3474534_3475952 or gnl_DSMZ_unitig_0_quiver_consensus_3923670_3925286 or gnl_DSMZ_unitig_0_quiver_consensus_3929091_3930542 or gnl_DSMZ_unitig_0_quiver_consensus_398703_397282 or gnl_DSMZ_unitig_0_quiver_consensus_4062040_4060589 or gnl_DSMZ_unitig_0_quiver_consensus_4098362_4096929 or gnl_DSMZ_unitig_0_quiver_consensus_4192410_4190968 or gnl_DSMZ_unitig_0_quiver_consensus_4339104_4340543 or gnl_DSMZ_unitig_0_quiver_consensus_4456500_4457888 or gnl_DSMZ_unitig_0_quiver_consensus_5575875_5574460 or gnl_DSMZ_unitig_0_quiver_consensus_5932829_5931387 or gnl_DSMZ_unitig_0_quiver_consensus_6231957_6233459 or gnl_DSMZ_unitig_0_quiver_consensus_6529508_6530965 or gnl_DSMZ_unitig_0_quiver_consensus_6531133_6532788 or gnl_DSMZ_unitig_0_quiver_consensus_6859512_6858040 or gnl_DSMZ_unitig_0_quiver_consensus_819159_820610.
- H2O + Betaine aldehyde + NADP <-> 2 H+ + NADPH + BET in the cytosol. p-Cumic alcohol:NADP+ oxidoreductase (EC 1.2.1.8), encoded by gnl_DSMZ_unitig_0_quiver_consensus_1266793_1265372 or gnl_DSMZ_unitig_0_quiver_consensus_1271599_1270178 or gnl_DSMZ_unitig_0_quiver_consensus_2336076_2337554 or gnl_DSMZ_unitig_0_quiver_consensus_240730_242166 or gnl_DSMZ_unitig_0_quiver_consensus_2514505_2512925 or gnl_DSMZ_unitig_0_quiver_consensus_2675802_2677316 or gnl_DSMZ_unitig_0_quiver_consensus_3129301_3130752 or gnl_DSMZ_unitig_0_quiver_consensus_3346291_3347859 or gnl_DSMZ_unitig_0_quiver_consensus_3474534_3475952 or gnl_DSMZ_unitig_0_quiver_consensus_3923670_3925286 or gnl_DSMZ_unitig_0_quiver_consensus_3929091_3930542 or gnl_DSMZ_unitig_0_quiver_consensus_398703_397282 or gnl_DSMZ_unitig_0_quiver_consensus_4062040_4060589 or gnl_DSMZ_unitig_0_quiver_consensus_4098362_4096929 or gnl_DSMZ_unitig_0_quiver_consensus_4192410_4190968 or gnl_DSMZ_unitig_0_quiver_consensus_4339104_4340543 or gnl_DSMZ_unitig_0_quiver_consensus_4456500_4457888 or gnl_DSMZ_unitig_0_quiver_consensus_5575875_5574460 or gnl_DSMZ_unitig_0_quiver_consensus_5932829_5931387 or gnl_DSMZ_unitig_0_quiver_consensus_6231957_6233459 or gnl_DSMZ_unitig_0_quiver_consensus_6529508_6530965 or gnl_DSMZ_unitig_0_quiver_consensus_6531133_6532788 or gnl_DSMZ_unitig_0_quiver_consensus_6859512_6858040 or gnl_DSMZ_unitig_0_quiver_consensus_819159_820610.

capsiconiate biosynthesis
- NADP + Coniferol <-> H+ + NADPH + Ferulaldehyde in the cytosol. coniferyl alcohol:NADP+ oxidoreductase (EC 1.1.1.195), encoded by gnl_DSMZ_unitig_0_quiver_consensus_1987011_1985968.

salicortin biosynthesis
- NAD + 2-phenylethanol <-> H+ + NADH + alpha-Tolualdehyde in the cytosol. Phenylethylalcohol:NAD+ oxidoreductase (EC 1.1.1.1), encoded by gnl_DSMZ_unitig_0_quiver_consensus_1353390_1354496.
- NAD + Tyrosol <-> H+ + NADH + 4-Hydroxyphenylacetaldehyde in the cytosol. 4-Hydroxyphenylethanol:NAD+ oxidoreductase (EC 1.1.1.1), encoded by gnl_DSMZ_unitig_0_quiver_consensus_1353390_1354496.

phenylmercury acetate degradation
- H+ + NADPH + Hg2+ -> NADP + Hg in the cytosol. Hg:NADP+ oxidoreductase (EC 1.16.1.1), encoded by gnl_DSMZ_unitig_0_quiver_consensus_1889834_1891267 or gnl_DSMZ_unitig_0_quiver_consensus_2557396_2556020 or gnl_DSMZ_unitig_0_quiver_consensus_334214_335647 or gnl_DSMZ_unitig_0_quiver_consensus_3957172_3955823.

creatinine degradation II
- H2O + H+ + Creatinine -> NH3 + N-Methylhydantoin in the cytosol. Creatinine iminohydrolase (EC 3.5.4.21), encoded by gnl_DSMZ_unitig_0_quiver_consensus_4646709_4647947.
- 2 H2O + ATP + N-Methylhydantoin -> Phosphate + 2 H+ + ADP + N-Carbamoylsarcosine in the cytosol. N-Methylimidazolidine-2,4-dione amidohydrolase (ATP-hydrolysing) (EC 3.5.2.14), encoded by gnl_DSMZ_unitig_0_quiver_consensus_3889501_3891231 and gnl_DSMZ_unitig_0_quiver_consensus_3891271_3893283.

L-ascorbate biosynthesis III
- H+ + FAD + Sorbitol -> FADH2 + L-Sorbose in the cytosol. D-Sorbitol:(acceptor) 1-oxidoreductase (EC 1.1.99.21), encoded by gnl_DSMZ_unitig_0_quiver_consensus_5681342_5683657.

2-keto-L-gulonate biosynthesis
- H+ + FAD + Sorbitol -> FADH2 + L-Sorbose in the cytosol. D-Sorbitol:(acceptor) 1-oxidoreductase (EC 1.1.99.21), encoded by gnl_DSMZ_unitig_0_quiver_consensus_5681342_5683657.

D-galactose degradation II
- H2O + L-Gulonolactone <-> H+ + Gulonate in the cytosol. L-Gulono-1,4-lactone lactonohydrolase (EC 3.1.1.17), no gene assigned.

naphthalene degradation (aerobic)
- H2O + NAD + Salicylaldehyde <-> 2 H+ + NADH + SALC in the cytosol. salicylaldehyde:NAD+ oxidoreductase (EC 1.2.1.65), encoded by gnl_DSMZ_unitig_0_quiver_consensus_240730_242166 or gnl_DSMZ_unitig_0_quiver_consensus_2675802_2677316 or gnl_DSMZ_unitig_0_quiver_consensus_3129301_3130752 or gnl_DSMZ_unitig_0_quiver_consensus_3929091_3930542 or gnl_DSMZ_unitig_0_quiver_consensus_4062040_4060589 or gnl_DSMZ_unitig_0_quiver_consensus_6529508_6530965.

carbaryl degradation
- H2O + NAD + Salicylaldehyde <-> 2 H+ + NADH + SALC in the cytosol. salicylaldehyde:NAD+ oxidoreductase (EC 1.2.1.65), encoded by gnl_DSMZ_unitig_0_quiver_consensus_240730_242166 or gnl_DSMZ_unitig_0_quiver_consensus_2675802_2677316 or gnl_DSMZ_unitig_0_quiver_consensus_3129301_3130752 or gnl_DSMZ_unitig_0_quiver_consensus_3929091_3930542 or gnl_DSMZ_unitig_0_quiver_consensus_4062040_4060589 or gnl_DSMZ_unitig_0_quiver_consensus_6529508_6530965.

(R,R)-butanediol degradation
- NAD + BDOH <-> H+ + NADH + ACTN in the cytosol. (R,R)-Butane-2,3-diol:NAD+ oxidoreductase (EC 1.1.1.4, 1.1.1.74), encoded by gnl_DSMZ_unitig_0_quiver_consensus_2610503_2611561 or gnl_DSMZ_unitig_0_quiver_consensus_3921191_3922246.

(R,R)-butanediol biosynthesis
- NAD + BDOH <-> H+ + NADH + ACTN in the cytosol. (R,R)-Butane-2,3-diol:NAD+ oxidoreductase (EC 1.1.1.4, 1.1.1.74), encoded by gnl_DSMZ_unitig_0_quiver_consensus_2610503_2611561 or gnl_DSMZ_unitig_0_quiver_consensus_3921191_3922246.

2,3-dihydroxybenzoate biosynthesis
- H2O + Isochorismate -> Pyruvate + 2,3-Dihydroxy-2,3-dihydrobenzoate in the cytosol. Isochorismate pyruvate-hydrolase (EC 3.3.2.1), encoded by gnl_DSMZ_unitig_0_quiver_consensus_3317719_3317018.

gallate biosynthesis
- 5-Dehydroquinate -> H2O + 3-Dehydroshikimate in the cytosol. 3-Dehydroquinate hydro-lyase (EC 4.2.1.10), encoded by gnl_DSMZ_unitig_0_quiver_consensus_763688_763335.

serotonin and melatonin biosynthesis
- S-Adenosyl-L-methionine + N-Acetylserotonin <-> H+ + S-Adenosyl-homocysteine + Melatonin in the cytosol. S-Adenosyl-L-homocysteine:N-acetylserotonin O-methyltransferase (EC 2.1.1.4), encoded by gnl_DSMZ_unitig_0_quiver_consensus_6636752_6637879.
- S-Adenosyl-L-methionine + 5-Hydroxyindoleacetate <-> H+ + S-Adenosyl-homocysteine + 5-Methoxyindoleacetate in the cytosol. S-Adenosyl-L-methionine:N-acetylserotonin O-methyltransferase (EC 2.1.1.4), encoded by gnl_DSMZ_unitig_0_quiver_consensus_6636752_6637879.

biotin biosynthesis from 8-amino-7-oxononanoate II
- CO2 + ATP + 7-8-Diaminononanoate -> Phosphate + 3 H+ + ADP + Dethiobiotin in the cytosol. 7,8-Diaminononanoate:carbon-dioxide cyclo-ligase (EC 6.3.3.3), encoded by gnl_DSMZ_unitig_0_quiver_consensus_6433613_6432963.
- 2 S-Adenosyl-L-methionine + Dethiobiotin + S + 2 Reducedferredoxin -> 2 L-Methionine + BIOT + 2 5'-Deoxyadenosine + 2 Oxidizedferredoxin in the cytosol. Dethiobiotin:sulfur sulfurtransferase (EC 2.8.1.6), encoded by gnl_DSMZ_unitig_0_quiver_consensus_6437520_6436474.

biotin biosynthesis from 8-amino-7-oxononanoate III
- CO2 + ATP + 7-8-Diaminononanoate -> Phosphate + 3 H+ + ADP + Dethiobiotin in the cytosol. 7,8-Diaminononanoate:carbon-dioxide cyclo-ligase (EC 6.3.3.3), encoded by gnl_DSMZ_unitig_0_quiver_consensus_6433613_6432963.
- 2 S-Adenosyl-L-methionine + Dethiobiotin + S + 2 Reducedferredoxin -> 2 L-Methionine + BIOT + 2 5'-Deoxyadenosine + 2 Oxidizedferredoxin in the cytosol. Dethiobiotin:sulfur sulfurtransferase (EC 2.8.1.6), encoded by gnl_DSMZ_unitig_0_quiver_consensus_6437520_6436474.

heme b biosynthesis IV (Gram-positive bacteria)
- 4 H+ + UroporphyrinogenIII -> 4 CO2 + CoproporphyrinogenIII in the cytosol. Uroporphyrinogen-III carboxy-lyase (EC 4.1.1.37), encoded by gnl_DSMZ_unitig_0_quiver_consensus_539627_540691.
- 4 H+ + UroporphyrinogenI -> 4 CO2 + CoproporphyrinogenI in the cytosol. Uroporphyrinogen I carboxy-lyase (EC 4.1.1.37), encoded by gnl_DSMZ_unitig_0_quiver_consensus_539627_540691.

8-amino-7-oxononanoate biosynthesis III
- ATP + CoA + Pimelate -> PPi + H+ + AMP + Pimeloyl-CoA in the cytosol. 6-Carboxyhyxanoate:CoA ligase (AMP-forming) (EC 6.2.1.14), encoded by gnl_DSMZ_unitig_0_quiver_consensus_2866439_2868514.
- H+ + L-Alanine + Pimeloyl-CoA -> CO2 + CoA + 8-Amino-7-oxononanoate in the cytosol. 6-Carboxyhexanoyl-CoA:L-alanine C-carboxyhexanoyltransferase (decarboxylating) (EC 2.3.1.47), encoded by gnl_DSMZ_unitig_0_quiver_consensus_6436281_6435175.

8-amino-7-oxononanoate biosynthesis II
- H+ + L-Alanine + Pimeloyl-CoA -> CO2 + CoA + 8-Amino-7-oxononanoate in the cytosol. 6-Carboxyhexanoyl-CoA:L-alanine C-carboxyhexanoyltransferase (decarboxylating) (EC 2.3.1.47), encoded by gnl_DSMZ_unitig_0_quiver_consensus_6436281_6435175.

thiamine diphosphate biosynthesis III (Staphylococcus)
- 4-Methyl-5--2-phosphoethyl-thiazole + 4-Amino-2-methyl-5-diphosphomethylpyrimidine -> PPi + Thiamine phosphate in the cytosol. 2-methyl-4-amino-5-hydroxymethylpyrimidine-diphosphate:4-methyl-5-(2-phosphoethyl)-thiazole 2-methyl-4-aminopyridine-5-methenyltransferase (EC 2.5.1.3), encoded by gnl_DSMZ_unitig_0_quiver_consensus_6191376_6191954.
- H+ + 4-Amino-2-methyl-5-diphosphomethylpyrimidine + 2-(2-Carboxy-4-methylthiazol-5-yl)ethyl phosphate -> PPi + CO2 + Thiamine phosphate in the cytosol. thiamine-phosphate diphosphorylase (EC 2.5.1.3), encoded by gnl_DSMZ_unitig_0_quiver_consensus_6191376_6191954.

thiamine diphosphate biosynthesis IV (eukaryotes)
- 4-Methyl-5--2-phosphoethyl-thiazole + 4-Amino-2-methyl-5-diphosphomethylpyrimidine -> PPi + Thiamine phosphate in the cytosol. 2-methyl-4-amino-5-hydroxymethylpyrimidine-diphosphate:4-methyl-5-(2-phosphoethyl)-thiazole 2-methyl-4-aminopyridine-5-methenyltransferase (EC 2.5.1.3), encoded by gnl_DSMZ_unitig_0_quiver_consensus_6191376_6191954.
- H+ + 4-Amino-2-methyl-5-diphosphomethylpyrimidine + 2-(2-Carboxy-4-methylthiazol-5-yl)ethyl phosphate -> PPi + CO2 + Thiamine phosphate in the cytosol. thiamine-phosphate diphosphorylase (EC 2.5.1.3), encoded by gnl_DSMZ_unitig_0_quiver_consensus_6191376_6191954.

thiamine salvage IV (yeast)
- 4-Methyl-5--2-phosphoethyl-thiazole + 4-Amino-2-methyl-5-diphosphomethylpyrimidine -> PPi + Thiamine phosphate in the cytosol. 2-methyl-4-amino-5-hydroxymethylpyrimidine-diphosphate:4-methyl-5-(2-phosphoethyl)-thiazole 2-methyl-4-aminopyridine-5-methenyltransferase (EC 2.5.1.3), encoded by gnl_DSMZ_unitig_0_quiver_consensus_6191376_6191954.
- H+ + 4-Amino-2-methyl-5-diphosphomethylpyrimidine + 2-(2-Carboxy-4-methylthiazol-5-yl)ethyl phosphate -> PPi + CO2 + Thiamine phosphate in the cytosol. thiamine-phosphate diphosphorylase (EC 2.5.1.3), encoded by gnl_DSMZ_unitig_0_quiver_consensus_6191376_6191954.

galactitol degradation
- ATP + D-Tagatose 6-phosphate -> H+ + ADP + D-Tagatose 1,6-biphosphate in the cytosol. ATP:D-tagatose-6-phosphate 1-phosphotransferase (EC 2.7.1.56), no gene assigned.

lactose and galactose degradation I
- ATP + D-Tagatose 6-phosphate -> H+ + ADP + D-Tagatose 1,6-biphosphate in the cytosol. ATP:D-tagatose-6-phosphate 1-phosphotransferase (EC 2.7.1.56), no gene assigned.

indolmycin biosynthesis
- L-Glutamate5-semialdehyde -> H2O + H+ + 1-Pyrroline-5-carboxylate in the cytosol. L-glutamate 5-semialdehyde dehydratase (spontaneous), no gene assigned.

phytate degradation II
- H2O + Phytate -> Phosphate + H+ + Inositol 1,2,3,5,6-pentakisphosphate in the cytosol. myo-inositol-hexakisphosphate 4-phosphohydrolase (EC 3.1.3.62, 3.1.3.26), encoded by gnl_DSMZ_unitig_0_quiver_consensus_1016060_1014549 or gnl_DSMZ_unitig_0_quiver_consensus_1019350_1017803 or gnl_DSMZ_unitig_0_quiver_consensus_1021252_1019708 or gnl_DSMZ_unitig_0_quiver_consensus_6861189_6862697 or gnl_DSMZ_unitig_0_quiver_consensus_904670_906076.

D-myo-inositol (1,3,4)-trisphosphate biosynthesis
- H2O + Phytate -> Phosphate + H+ + Inositol 1,2,3,5,6-pentakisphosphate in the cytosol. myo-inositol-hexakisphosphate 4-phosphohydrolase (EC 3.1.3.62, 3.1.3.26), encoded by gnl_DSMZ_unitig_0_quiver_consensus_1016060_1014549 or gnl_DSMZ_unitig_0_quiver_consensus_1019350_1017803 or gnl_DSMZ_unitig_0_quiver_consensus_1021252_1019708 or gnl_DSMZ_unitig_0_quiver_consensus_6861189_6862697 or gnl_DSMZ_unitig_0_quiver_consensus_904670_906076.

6-hydroxymethyl-dihydropterin diphosphate biosynthesis II (Methanocaldococcus)
- Dihydroneopterin -> Glycolaldehyde + 6-hydroxymethyl dihydropterin in the cytosol. 2-amino-4-hydroxy-6-(D-erythro-1,2,3-trihydroxypropyl)-7,8-dihydropteridine glycolaldehyde-lyase (EC 4.1.2.25), no gene assigned.

patulin biosynthesis
- 3 H+ + NADPH + Acetyl-CoA + 3 Malonyl-CoA -> H2O + 3 CO2 + NADP + 4 CoA + 6-Methylsalicylate in the cytosol. acyl-CoA:malonyl-CoA C-acyltransferase (decarboxylating, oxoacyl-reducing, thioester-hydrolysing and cyclizing) (EC 2.3.1.165), encoded by gnl_DSMZ_unitig_0_quiver_consensus_5466149_5461392.
- H+ + 6-Methylsalicylate -> CO2 + m-Cresol in the cytosol. 6-Methylsalicylate carboxy-lyase (EC 4.1.1.52), encoded by gnl_DSMZ_unitig_0_quiver_consensus_4018474_4017545.

L-selenocysteine biosynthesis I (bacteria)
- H2O + ATP + Selenide <-> Phosphate + 2 H+ + AMP + Selenophosphate in the cytosol. ATP:selenide, water phosphotransferase (EC 2.7.9.3), encoded by gnl_DSMZ_unitig_0_quiver_consensus_4337413_4336412.
- ATP + L-Serine + tRNA(Ser) <-> PPi + 2 H+ + AMP + L-Seryl-tRNA(Ser) in the cytosol. L-Serine:tRNA(Ser) ligase (AMP-forming) (EC 6.1.1.11), encoded by gnl_DSMZ_unitig_0_quiver_consensus_4500519_4499245.

L-selenocysteine biosynthesis II (archaea and eukaryotes)
- H2O + ATP + Selenide <-> Phosphate + 2 H+ + AMP + Selenophosphate in the cytosol. ATP:selenide, water phosphotransferase (EC 2.7.9.3), encoded by gnl_DSMZ_unitig_0_quiver_consensus_4337413_4336412.
- ATP + L-Serine + tRNA(Ser) <-> PPi + 2 H+ + AMP + L-Seryl-tRNA(Ser) in the cytosol. L-Serine:tRNA(Ser) ligase (AMP-forming) (EC 6.1.1.11), encoded by gnl_DSMZ_unitig_0_quiver_consensus_4500519_4499245.

coumarin metabolism (to melilotic acid)
- H2O + Dihydrocoumarin -> H+ + Melilotate in the cytosol. Dihydrocoumarin lactonohydrolase (EC 3.1.1.35), encoded by gnl_DSMZ_unitig_0_quiver_consensus_3353070_3352243.

secologanin and strictosidine biosynthesis
- H2O + H+ + Strictosidine -> Tryptamine + Secologanin in the cytosol. 3-alpha(S)-Strictosidine tryptamine-lyase (EC 4.3.3.2), encoded by gnl_DSMZ_unitig_0_quiver_consensus_4247949_4248974.

berberine biosynthesis
- O2 + (+)-Reticuline -> H2O2 + (S)-Scoulerine in the cytosol. (S)-Reticuline:oxygen oxidoreductase (methylene-bridge-forming) (EC 1.21.3.3, 1.5.3.9), encoded by gnl_DSMZ_unitig_0_quiver_consensus_420803_419223.

sanguinarine and macarpine biosynthesis
- O2 + (+)-Reticuline -> H2O2 + (S)-Scoulerine in the cytosol. (S)-Reticuline:oxygen oxidoreductase (methylene-bridge-forming) (EC 1.21.3.3, 1.5.3.9), encoded by gnl_DSMZ_unitig_0_quiver_consensus_420803_419223.

palmatine biosynthesis
- O2 + (+)-Reticuline -> H2O2 + (S)-Scoulerine in the cytosol. (S)-Reticuline:oxygen oxidoreductase (methylene-bridge-forming) (EC 1.21.3.3, 1.5.3.9), encoded by gnl_DSMZ_unitig_0_quiver_consensus_420803_419223.

dehydroscoulerine biosynthesis
- O2 + (+)-Reticuline -> H2O2 + (S)-Scoulerine in the cytosol. (S)-Reticuline:oxygen oxidoreductase (methylene-bridge-forming) (EC 1.21.3.3, 1.5.3.9), encoded by gnl_DSMZ_unitig_0_quiver_consensus_420803_419223.

noscapine biosynthesis
- O2 + (+)-Reticuline -> H2O2 + (S)-Scoulerine in the cytosol. (S)-Reticuline:oxygen oxidoreductase (methylene-bridge-forming) (EC 1.21.3.3, 1.5.3.9), encoded by gnl_DSMZ_unitig_0_quiver_consensus_420803_419223.